Methylglyoxal Metabolism in Hydrotalea flava
Subsystem of EMBL GEMs Hydrotalea flava, a genome-scale metabolic model of Hydrotalea flava. It holds 5 reactions and 3 genes.
The model file names no subsystems; reactions are grouped by the subsystem or pathway that their identifiers have in BiGG, VMH, KEGG or MetaCyc, so a group may be only a fragment of its pathway.

reaction | equation | compartment | EC | gene rule | PMID
Hydroxyacylglutathione hydrolase | H2O + (R)-S-Lactoylglutathione → Reduced glutathione + H+ + D-Lactate | cytosol | 3.1.2.6 | WP_075051517.1 | -
Lacaldehyde reductase (R-propane-1,2-diol forming) | H+ + D-Lactaldehyde + Nicotinamide adenine dinucleotide - reduced ⇌ (R)-Propane-1,2-diol + Nicotinamide adenine dinucleotide | cytosol | 1.1.1.77 | - | -
Methylglyoxal synthase | Dihydroxyacetone phosphate → Methylglyoxal + Phosphate | cytosol | 4.2.3.3 | WP_074420928.1 (can also be spontaneous) | -
Aldose reductase (methylglyoxal) | H+ + Methylglyoxal + Nicotinamide adenine dinucleotide phosphate - reduced → Acetol + Nicotinamide adenine dinucleotide phosphate | cytosol | 1.1.1.- | WP_074421190.1 | -
L-Lactaldehyde:NADP+ 1-oxidoreductase | H+ + Methylglyoxal + Nicotinamide adenine dinucleotide phosphate - reduced → L-Lactaldehyde + Nicotinamide adenine dinucleotide phosphate | cytosol | 1.2.1.49 | - | -

Genes: WP_074421190.1, WP_075051517.1, WP_074420928.1